One subsystem of Parabacteroides_goldsteinii_strain_BFG_241 (FreilichLab/Supplementary_methanogenesis), a genome-scale metabolic model of Parabacteroides goldsteinii: 3 reactions and 1 gene.
The model file names no subsystems; reactions are grouped by the subsystem or pathway that their identifiers have in BiGG, VMH, KEGG or MetaCyc, so a group may be only a fragment of its pathway.

reaction | equation | compartment | EC | gene rule | PMID
(S)-Tetrahydrocolumbamine:oxigen oxidoreductase | H+ + Isocorypalmine + 2 O2 <=> 2 H2O2 + Columbamine | cytosol_0 | 1.3.3.8 | fig_6666666_927559_peg_1190 | -
tetrahydropalmatine:oxygen oxidoreductase | H+ + 2 O2 + Tetrahydropalmatine <=> 2 H2O2 + Palmatine | cytosol_0 | 1.3.3.8 | fig_6666666_927559_peg_1190 | -
(S)-Tetrahydroberberine:oxigen oxidoreductase | H+ + 2 O2 + (S)-Canadine <=> Berberine + 2 H2O2 | cytosol_0 | 1.3.3.8 | fig_6666666_927559_peg_1190 | -

Subsystem: Isoquinoline alkaloid biosynthesis